# Metabolic pathways - Garra rufa (doctor fish) (part 8 of 12)
KEGG pathway grf01100
Organism: Garra rufa (doctor fish) (Eukaryotes > Animals > Fishes > Cypriniformes)
Projected from a reference pathway through KEGG orthologs, so not all of it need apply to this organism.

Further reactions
  3',5'-Cyclic AMP <=> AMP. 3',5'-Cyclic AMP + H2O <=> AMP (R00191, EC 3.1.4.17, 3.1.4.53). Catalysed by cAMP-specific phosphodiesterase 4: pde4d (141286491), pde4cb (141293330), 141298804, pde4a (141333435), pde4ca (141344850), pde4bb (141344996), 141346769, 141347545; dual 3',5'-cyclic-AMP and -GMP phosphodiesterase 11: pde11a, pde11al; calcium/calmodulin-dependent 3',5'-cyclic nucleotide phosphodiesterase: pde1cb; cGMP-dependent 3',5'-cyclic phosphodiesterase: pde2a; high affinity cAMP-specific 3',5'-cyclic phosphodiesterase 7: pde7a (141300247); high affinity cAMP-specific and IBMX-insensitive 3',5'-cyclic phosphodiesterase 8: pde8b (141292296), pde8a (141346230); cAMP and cAMP-inhibited cGMP 3',5'-cyclic phosphodiesterase 10: pde10a; cGMP-inhibited 3',5'-cyclic phosphodiesterase A: pde3a.
  dATP <=> dADP. dATP + Pyruvate <=> dADP + Phosphoenolpyruvate (R01138, EC 2.7.1.40). Catalysed by pyruvate kinase: pkmb, pklr, 141345444, pkma.
  dADP <=> dAMP. ATP + dAMP <=> ADP + dADP (R01547, EC 2.7.4.3). Catalysed by adenylate kinase: ak2, 141295336, 141295985, ak1, ak8, ak5l, ak5, 141346721, 141347244; adenylate kinase: ak6; adenylate/nucleoside-diphosphate kinase: ak9.
  dAMP <=> Deoxyadenosine. dAMP + H2O <=> Deoxyadenosine + Orthophosphate (R02088, EC 3.1.3.5, 3.1.3.89). Catalysed by 5'-nucleotidase: nt5c1aa, 141292836, nt5c1ab, 141298152, nt5c2l1, 141301875, 141325264, nt5c2a, nt5c1ba, nt5c1bb; 5'-deoxynucleotidase: hddc2; 5'-nucleotidase: nt5e.
  Deoxyadenosine <=> Deoxyinosine. Deoxyadenosine + H2O <=> Deoxyinosine + Ammonia (R02556, EC 3.5.4.4). Catalysed by adenosine deaminase: ada; adenosine deaminase CECR1: ada2a.
  Deoxyadenosine <=> Adenine. Deoxyadenosine + Orthophosphate <=> Adenine + 2-Deoxy-D-ribose 1-phosphate (R02557, EC 2.4.2.1). Catalysed by purine-nucleoside phosphorylase: pnp4a, pnp5a, pnp4b, 141343734, 141344187, pnp6.
  dAMP <=> Deoxyadenosine. ATP + Deoxyadenosine <=> ADP + dAMP (R02089, EC 2.7.1.76). Catalysed by deoxycitidine/deoxyadenosine/deoxyguanosine kinase: 141292702, dck.
  Sulfite <=> Sulfate. Sulfite + Oxygen + H2O <=> Sulfate + Hydrogen peroxide (R00533, EC 1.8.3.1). Catalysed by sulfite oxidase: suox (141293414).
  Hydrogen sulfide <=> S-Sulfanylglutathione. Hydrogen sulfide + Glutathione + Quinone <=> S-Sulfanylglutathione + Hydroquinone (R11929, EC 1.8.5.8). Catalysed by eukaryotic sulfide quinone oxidoreductase: sqor (141301724).
  1-(5'-Phosphoribosyl)-5-amino-4-imidazolecarboxamide <=> 5-Amino-4-imidazolecarboxyamide. 1-(5'-Phosphoribosyl)-5-amino-4-imidazolecarboxamide + Diphosphate <=> 5-Amino-4-imidazolecarboxyamide + 5-Phospho-alpha-D-ribose 1-diphosphate (R04378, EC 2.4.2.7). Catalysed by adenine phosphoribosyltransferase: aprt.
  Hypoxanthine <=> Deoxyinosine. Deoxyinosine + Orthophosphate <=> Hypoxanthine + 2-Deoxy-D-ribose 1-phosphate (R02748, EC 2.4.2.1). Catalysed by purine-nucleoside phosphorylase: pnp4a, pnp5a, pnp4b, 141343734, 141344187, pnp6.
  IMP <=> Hypoxanthine. IMP + Diphosphate <=> Hypoxanthine + 5-Phospho-alpha-D-ribose 1-diphosphate (R01132, EC 2.4.2.8). Catalysed by hypoxanthine phosphoribosyltransferase: hprt1, hprt1l.
  IMP <=> GMP. IMP + Ammonia + NADP+ <=> GMP + NADPH + H+ (R01134, EC 1.7.1.7). Catalysed by GMP reductase: gmpr (141289792), gmpr2 (141332119).
  Dimethylallyl diphosphate <=> tRNA containing 6-isopentenyladenosine. Dimethylallyl diphosphate + tRNA adenine <=> Diphosphate + tRNA containing 6-isopentenyladenosine (R01122, EC 2.5.1.75). Catalysed by tRNA dimethylallyltransferase: trit1 (141289897).
  3-Methyl-2-oxobutanoic acid <=> [Dihydrolipoyllysine-residue (2-methylpropanoyl)transferase] S-(2-methylpropanoyl)dihydrolipoyllysine. 3-Methyl-2-oxobutanoic acid + Enzyme N6-(lipoyl)lysine <=> [Dihydrolipoyllysine-residue (2-methylpropanoyl)transferase] S-(2-methylpropanoyl)dihydrolipoyllysine + CO2 (R01701, EC 1.2.4.4). Catalysed by 2-oxoisovalerate dehydrogenase E1 component subunit alpha: bckdha; 2-oxoisovalerate dehydrogenase E1 component subunit beta: bckdhb.
  2-Oxobutanoate <=> 2-(alpha-Hydroxypropyl)thiamine diphosphate. 2-Oxobutanoate + Thiamin diphosphate <=> 2-(alpha-Hydroxypropyl)thiamine diphosphate + CO2 (R10996, EC 1.2.4.4). Catalysed by 2-oxoisovalerate dehydrogenase E1 component subunit alpha: bckdha; 2-oxoisovalerate dehydrogenase E1 component subunit beta: bckdhb.
  2-(alpha-Hydroxypropyl)thiamine diphosphate <=> Enzyme N6-(S-propyldihydrolipoyl)lysine. 2-(alpha-Hydroxypropyl)thiamine diphosphate + Enzyme N6-(lipoyl)lysine <=> Enzyme N6-(S-propyldihydrolipoyl)lysine + Thiamin diphosphate (R10997, EC 1.2.4.4). Catalysed by 2-oxoisovalerate dehydrogenase E1 component subunit alpha: bckdha; 2-oxoisovalerate dehydrogenase E1 component subunit beta: bckdhb.
  (S)-3-Methyl-2-oxopentanoic acid <=> [Dihydrolipoyllysine-residue (2-methylpropanoyl)transferase] S-(2-methylbutanoyl)dihydrolipoyllysine. (S)-3-Methyl-2-oxopentanoic acid + Enzyme N6-(lipoyl)lysine <=> [Dihydrolipoyllysine-residue (2-methylpropanoyl)transferase] S-(2-methylbutanoyl)dihydrolipoyllysine + CO2 (R04225, EC 1.2.4.4). Catalysed by 2-oxoisovalerate dehydrogenase E1 component subunit alpha: bckdha; 2-oxoisovalerate dehydrogenase E1 component subunit beta: bckdhb.
  (S)-2-Methylbutanoyl-CoA <=> [Dihydrolipoyllysine-residue (2-methylpropanoyl)transferase] S-(2-methylbutanoyl)dihydrolipoyllysine. (S)-2-Methylbutanoyl-CoA + Enzyme N6-(dihydrolipoyl)lysine <=> CoA + [Dihydrolipoyllysine-residue (2-methylpropanoyl)transferase] S-(2-methylbutanoyl)dihydrolipoyllysine (R03174, EC 2.3.1.168). Catalysed by 2-oxoisovalerate dehydrogenase E2 component (dihydrolipoyl transacylase): dbt.
  D-Fructose <=> D-Fructose 6-phosphate. ATP + D-Fructose <=> ADP + D-Fructose 6-phosphate (R00760, EC 2.7.1.1). Catalysed by hexokinase: hk1, hkdc1, hk2.
  D-Fructose <=> D-Fructose 1-phosphate. ATP + D-Fructose <=> ADP + D-Fructose 1-phosphate (R00866, EC 2.7.1.3). Catalysed by ketohexokinase: khk (141295911).
  D-Fructose 1-phosphate <=> Glycerone phosphate. D-Fructose 1-phosphate <=> Glycerone phosphate + D-Glyceraldehyde (R02568, EC 4.1.2.13). Catalysed by fructose-bisphosphate aldolase, class I: aldoca, 141287978, aldob, aldocb, aldoab, aldoaa.
  alpha-D-Glucose <=> beta-D-Glucose (R01602, EC 5.1.3.3). Catalysed by aldose 1-epimerase: galm.
  beta-D-Glucose <=> beta-D-Glucose 6-phosphate. ATP + beta-D-Glucose <=> ADP + beta-D-Glucose 6-phosphate (R01600, EC 2.7.1.1, 2.7.1.2). Catalysed by hexokinase: hk1, hkdc1, hk2; glucokinase: gck, 141287631.
  beta-D-Glucose <=> beta-D-Glucose 6-phosphate. beta-D-Glucose + ADP <=> beta-D-Glucose 6-phosphate + AMP (R09086, EC 2.7.1.147). Catalysed by ADP-dependent glucokinase: adpgk2, adpgk.
  alpha-D-Glucose 6-phosphate <=> alpha-D-Glucose. alpha-D-Glucose 6-phosphate + H2O <=> alpha-D-Glucose + Orthophosphate (R01788, EC 3.1.3.9). Catalysed by glucose-6-phosphatase: g6pc3 (141297901), 141298242, g6pc1a.2 (141298373), g6pc1a.1 (141298374), g6pc1b (141330641).
  (Man)1 (Ser/Thr)1 <=> (GlcNAc)1 (Man)1 (Ser/Thr)1. UDP-N-acetyl-D-glucosamine + G13027 <=> UDP + G13026 (R07619, EC 2.4.1.-). Catalysed by beta-1,2-N-acetylglucosaminyltransferase: pomgnt1 (141346708).
  CTP <=> CMP. CTP + H2O <=> CMP + Diphosphate (R00515, EC 3.6.1.9, 3.6.1.-). Catalysed by ectonucleotide pyrophosphatase/phosphodiesterase family member 1/3: 141348628; putative bifunctional nucleoside triphosphate pyrophosphatase / methyltransferase: asmtl (141340594).
  CMP <=> Cytidine. CMP + H2O <=> Cytidine + Orthophosphate (R00511, EC 3.1.3.5). Catalysed by 5'-nucleotidase: nt5c1aa, 141292836, nt5c1ab, 141298152, nt5c2l1, 141301875, 141325264, nt5c2a, nt5c1ba, nt5c1bb; 5'-nucleotidase: nt5e.
  Cytidine <=> Uridine. Cytidine + H2O <=> Uridine + Ammonia (R01878, EC 3.5.4.5). Catalysed by cytidine deaminase: cdaa (141291067), cdab (141293941), 141332316.
  Uracil <=> Pseudouridine 5'-phosphate. Uracil + D-Ribose 5-phosphate <=> Pseudouridine 5'-phosphate + H2O (R01055, EC 4.2.1.70). Catalysed by pseudouridylate synthase / pseudouridine kinase: 141301163.
  CMP <=> Cytidine. ATP + Cytidine <=> ADP + CMP (R00513, EC 2.7.1.48). Catalysed by uridine kinase: 141283229, uck2a (141286778), uckl1a (141286815), 141291699, uck1 (141292587), uck2b (141344863).
  CMP <=> Cytidine. UTP + Cytidine <=> UDP + CMP (R00516). Catalysed by uridine kinase: 141283229, uck2a, uckl1a, 141291699, uck1, uck2b.
  CMP <=> Cytidine. GTP + Cytidine <=> GDP + CMP (R00517, EC 2.7.1.48). Catalysed by uridine kinase: 141283229, uck2a, uckl1a, 141291699, uck1, uck2b.
  CMP <=> Cytidine. dATP + Cytidine <=> dADP + CMP (R01548). Catalysed by uridine kinase: 141283229, uck2a, uckl1a, 141291699, uck1, uck2b.
  CMP <=> Cytidine. dGTP + Cytidine <=> dGDP + CMP (R02091). Catalysed by uridine kinase: 141283229, uck2a, uckl1a, 141291699, uck1, uck2b.
  CMP <=> Cytidine. dCTP + Cytidine <=> dCDP + CMP (R02371). Catalysed by uridine kinase: 141283229, uck2a, uckl1a, 141291699, uck1, uck2b.
  CMP <=> Cytidine. dUTP + Cytidine <=> dUDP + CMP (R02372). Catalysed by uridine kinase: 141283229, uck2a, uckl1a, 141291699, uck1, uck2b.
  CTP <=> CDP. CTP + H2O <=> CDP + Orthophosphate (R00569, EC 3.6.1.5). Catalysed by apyrase: entpd1, entpd3, entpd8.
  CDP <=> CMP. ATP + CMP <=> ADP + CDP (R00512, EC 2.7.4.14). Catalysed by UMP-CMP kinase: cmpk1.
  CDP <=> CMP. CDP + H2O <=> CMP + Orthophosphate (R00514, EC 3.6.1.5). Catalysed by apyrase: entpd1, entpd3, entpd8.
  dCTP <=> dCMP. dCTP + H2O <=> dCMP + Diphosphate (R01668, EC 3.6.1.12). Catalysed by dCTP diphosphatase: dctpp1 (141331456).
  UTP <=> UDP. UTP + H2O <=> UDP + Orthophosphate (R00159, EC 3.6.1.5). Catalysed by apyrase: entpd1, entpd3, entpd8.
  dUDP <=> dUMP. ATP + dUMP <=> ADP + dUDP (R02098, EC 2.7.4.9). Catalysed by dTMP kinase: dtymk.
  dUMP <=> dCMP. dCMP + H2O <=> dUMP + Ammonia (R01663, EC 3.5.4.12). Catalysed by dCMP deaminase: dctd (141337265).
  D-Proline <=> 1-Pyrroline-2-carboxylate. D-Proline + Oxygen <=> 1-Pyrroline-2-carboxylate + Hydrogen peroxide (R02894, EC 1.4.3.3). Catalysed by D-amino-acid oxidase: dao.3, 141335157.
  Cadaverine <=> 5-Aminopentanal. Cadaverine + H2O + Oxygen <=> 5-Aminopentanal + Ammonia + Hydrogen peroxide (R06740, EC 1.4.3.21). Catalysed by primary-amine oxidase: aoc2 (141330319).
  (S)-2,3,4,5-Tetrahydropyridine-2-carboxylate <=> L-Pipecolate. L-Pipecolate + Oxygen <=> (S)-2,3,4,5-Tetrahydropyridine-2-carboxylate + Hydrogen peroxide (R02204, EC 1.5.3.7). Catalysed by sarcosine oxidase / L-pipecolate oxidase: pipox.
  D-Serine <=> Pyruvate. D-Serine <=> Pyruvate + Ammonia (R00221, EC 4.3.1.18). Catalysed by D-serine ammonia-lyase: 141294165.
  L-Serine <=> Dehydroalanine. L-Serine <=> Dehydroalanine + H2O (R00590, EC 4.3.1.17). Catalysed by L-serine/L-threonine ammonia-lyase: sdsl.
  L-Serine <=> 5,10-Methylenetetrahydromethanopterin. L-Serine + 5,6,7,8-Tetrahydromethanopterin <=> 5,10-Methylenetetrahydromethanopterin + Glycine + H2O (R09099, EC 2.1.2.1). Catalysed by glycine hydroxymethyltransferase: shmt1, shmt2.
  UDP-N-acetyl-alpha-D-glucosamine <=> Chitin. UDP-N-acetyl-alpha-D-glucosamine + Chitin <=> UDP + Chitin (R02335, EC 2.4.1.16). Catalysed by chitin synthase: chs1 (141325571), chs3 (141345322), 141345323.
  Chitin <=> N-Acetyl-D-glucosamine. Chitin + H2O <=> N-Acetyl-D-glucosamine + Chitin (R01206, EC 3.2.1.14). Catalysed by chitinase: 141291243.
  N-Acetyl-D-glucosamine <=> N-Acetyl-D-mannosamine (R01207, EC 5.1.3.8). Catalysed by N-acylglucosamine 2-epimerase: renbp (141287504).
  Chitin <=> Chitobiose. Chitin + H2O <=> Chitobiose + Chitin (R02334, EC 3.2.1.14). Catalysed by chitinase: 141291243.
  Chitobiose <=> N-Acetyl-D-glucosamine. Chitobiose + H2O <=> 2 N-Acetyl-D-glucosamine (R00022, EC 3.2.1.52). Catalysed by hexosaminidase: hexa, hexb.
  Uroporphyrinogen I <=> Coproporphyrinogen I. Uroporphyrinogen I <=> Coproporphyrinogen I + 4 CO2 (R04972, EC 4.1.1.37). Catalysed by uroporphyrinogen decarboxylase: urod.
  Heme <=> Biliverdin. Heme + 3 [Reduced NADPH---hemoprotein reductase] + 3 Oxygen <=> Biliverdin + CO + Fe2+ + 3 [Oxidized NADPH---hemoprotein reductase] + 3 H2O (R00311, EC 1.14.14.18). Catalysed by heme oxygenase 1: hmox1a (141346567).
  Heme <=> Cytochrome c. Cytochrome c <=> Apocytochrome c + Heme (R02480, EC 4.4.1.17). Catalysed by cytochrome c heme-lyase: hccsb (141300584), hccsa.1 (141344694).
  Heme <=> Heme O. Heme + H2O + trans,trans-Farnesyl diphosphate <=> Heme O + Diphosphate (R07411, EC 2.5.1.141). Catalysed by heme o synthase: cox10 (141297984).
  L-Proline <=> Hydroxyproline. L-Proline + 2-Oxoglutarate + Oxygen <=> Hydroxyproline + Succinate + CO2 (R01252, EC 1.14.11.2). Catalysed by prolyl 4-hydroxylase: p4ha3 (141284973), p4ha2 (141292212), p4ha1a (141297288), 141344465, 141344467.
  Hydroxyproline <=> L-1-Pyrroline-3-hydroxy-5-carboxylate. Hydroxyproline + NAD+ <=> L-1-Pyrroline-3-hydroxy-5-carboxylate + NADH + H+ (R03291, EC 1.5.1.2). Catalysed by pyrroline-5-carboxylate reductase: pycr3, pycr1b, pycr1a.
  Hydroxyproline <=> L-1-Pyrroline-3-hydroxy-5-carboxylate. Hydroxyproline + NADP+ <=> L-1-Pyrroline-3-hydroxy-5-carboxylate + NADPH + H+ (R03293, EC 1.5.1.2). Catalysed by pyrroline-5-carboxylate reductase: pycr3, pycr1b, pycr1a.
  Hydroxyproline <=> L-1-Pyrroline-3-hydroxy-5-carboxylate. Hydroxyproline + Quinone <=> L-1-Pyrroline-3-hydroxy-5-carboxylate + Hydroquinone (R03295, EC 1.5.5.3). Catalysed by hydroxyproline dehydrogenase: prodh2 (141298204).
  alpha-D-Ribose 1-phosphate <=> D-Ribose 5-phosphate (R01057, EC 5.4.2.2). Catalysed by phosphoglucomutase: 141344262, pgm1.
  UMP <=> UTP. UTP + H2O <=> UMP + Diphosphate (R00662, EC 3.6.1.9, 3.6.1.-). Catalysed by ectonucleotide pyrophosphatase/phosphodiesterase family member 1/3: 141348628; putative bifunctional nucleoside triphosphate pyrophosphatase / methyltransferase: asmtl.
  UMP <=> Uridine. UMP + H2O <=> Uridine + Orthophosphate (R00963, EC 3.1.3.5). Catalysed by 5'-nucleotidase: nt5c1aa, 141292836, nt5c1ab, 141298152, nt5c2l1, 141301875, 141325264, nt5c2a, nt5c1ba, nt5c1bb; 5'-nucleotidase: nt5e.
  UMP <=> Uridine. UTP + Uridine <=> UDP + UMP (R00967). Catalysed by uridine kinase: 141283229, uck2a, uckl1a, 141291699, uck1, uck2b.
  UMP <=> Uridine. GTP + Uridine <=> GDP + UMP (R00968, EC 2.7.1.48). Catalysed by uridine kinase: 141283229, uck2a, uckl1a, 141291699, uck1, uck2b.
  UMP <=> Uridine. ITP + Uridine <=> IDP + UMP (R00970). Catalysed by uridine kinase: 141283229, uck2a, uckl1a, 141291699, uck1, uck2b.
  UMP <=> Uridine. dGTP + Uridine <=> dGDP + UMP (R01880). Catalysed by uridine kinase: 141283229, uck2a, uckl1a, 141291699, uck1, uck2b.
  UMP <=> Uridine. dTTP + Uridine <=> dTDP + UMP (R02097). Catalysed by uridine kinase: 141283229, uck2a, uckl1a, 141291699, uck1, uck2b.
  UMP <=> Uridine. dCTP + Uridine <=> dCDP + UMP (R02327). Catalysed by uridine kinase: 141283229, uck2a, uckl1a, 141291699, uck1, uck2b.
  UMP <=> Uridine. dUTP + Uridine <=> dUDP + UMP (R02332). Catalysed by uridine kinase: 141283229, uck2a, uckl1a, 141291699, uck1, uck2b.
  Riboflavin <=> FMN. FMN + H2O <=> Riboflavin + Orthophosphate (R00548, EC 3.1.3.2). Catalysed by tartrate-resistant acid phosphatase type 5: acp5b (141300987), acp5a (141347413); lysosomal acid phosphatase: 141331113.
  FAD <=> FMN. FAD + H2O <=> AMP + FMN (R00160, EC 3.6.1.9). Catalysed by ectonucleotide pyrophosphatase/phosphodiesterase family member 1/3: 141348628.
  Thiamin diphosphate <=> Thiamin triphosphate. Thiamin triphosphate + H2O <=> Thiamin diphosphate + Orthophosphate (R00618, EC 3.6.1.28). Catalysed by thiamine-triphosphatase: thtpa (141300902).
  Thiamin diphosphate <=> Thiamin triphosphate. Thiamin diphosphate + ADP <=> Thiamin triphosphate + AMP (R11319, EC 2.7.4.3). Catalysed by adenylate kinase: ak2, 141295336, 141295985, ak1, ak8, ak5l, ak5, 141346721, 141347244.
  1-Phosphatidyl-D-myo-inositol <=> Inositol 1-phosphate. 1-Phosphatidyl-D-myo-inositol + H2O <=> Inositol 1-phosphate + 1,2-Diacyl-sn-glycerol (R03332, EC 3.1.4.11, 4.6.1.13). Catalysed by phosphatidylinositol phospholipase C, gamma-1: plcg1; 1-phosphatidylinositol phosphodiesterase: 141290276; phosphatidylinositol phospholipase C, delta: plcd1a, plcd3a, plcd4a, plcd4b, plcd1b; phosphatidylinositol phospholipase C, beta: plcb1l, plcb4b, plcb4a, 141296227, plcb3; phosphatidylinositol phospholipase C, gamma-2: plcg2; phosphatidylinositol phospholipase C, epsilon: plce1; phosphatidylinositol phospholipase C, eta: plch2a, 141293256, 141293394, plch1.
  myo-Inositol + CDP-diacylglycerol <=> 1-Phosphatidyl-D-myo-inositol. CDP-diacylglycerol + myo-Inositol <=> CMP + 1-Phosphatidyl-D-myo-inositol (R01802, EC 2.7.8.11). Catalysed by CDP-diacylglycerol--inositol 3-phosphatidyltransferase: cdipt (141322561).
  1-Phosphatidyl-D-myo-inositol <=> 1-Phosphatidyl-1D-myo-inositol 3-phosphate. ATP + 1-Phosphatidyl-D-myo-inositol <=> ADP + 1-Phosphatidyl-1D-myo-inositol 3-phosphate (R03362, EC 2.7.1.137, 2.7.1.154). Catalysed by phosphatidylinositol 3-kinase: pik3c3 (141332111); phosphatidylinositol-4-phosphate 3-kinase: pik3c2b (141293351), pik3c2a (141345461), pik3c2g (141345680).
  1-Phosphatidyl-D-myo-inositol <=> 1-Phosphatidyl-1D-myo-inositol 3-phosphate. 1-Phosphatidyl-1D-myo-inositol 3-phosphate + H2O <=> 1-Phosphatidyl-D-myo-inositol + Orthophosphate (R03363, EC 3.1.3.64, 3.1.3.67). Catalysed by myotubularin: mtm1 (141331266); phosphatidylinositol-3,4,5-trisphosphate 3-phosphatase and dual-specificity protein phosphatase PTEN: ptena (141295740), ptenb (141297633).
  1-Phosphatidyl-D-myo-inositol <=> 1-Phosphatidyl-1D-myo-inositol 4-phosphate. 1-Phosphatidyl-1D-myo-inositol 4-phosphate + H2O <=> 1-Phosphatidyl-D-myo-inositol + Orthophosphate (R11680, EC 3.1.3.-). Catalysed by phosphatidylinositol 4-phosphatase: sacm1la (141289297), sacm1lb (141342284); phosphatidylinositol 4-phosphatase: inpp5f (141325330).
  1-Phosphatidyl-1D-myo-inositol 4-phosphate <=> 1-Phosphatidyl-D-myo-inositol 4,5-bisphosphate. 1-Phosphatidyl-D-myo-inositol 4,5-bisphosphate + H2O <=> 1-Phosphatidyl-1D-myo-inositol 4-phosphate + Orthophosphate (R04404, EC 3.1.3.36). Catalysed by inositol polyphosphate 5-phosphatase INPP5B/F: ocrl (141288298), 141300710; inositol polyphosphate 5-phosphatase INPP5E: inpp5e (141334985); synaptojanin: synj1 (141299889).
  1-Phosphatidyl-1D-myo-inositol 4-phosphate <=> 1-Phosphatidyl-1D-myo-inositol 3,4-bisphosphate. ATP + 1-Phosphatidyl-1D-myo-inositol 4-phosphate <=> ADP + 1-Phosphatidyl-1D-myo-inositol 3,4-bisphosphate (R05795, EC 2.7.1.154). Catalysed by phosphatidylinositol-4-phosphate 3-kinase: pik3c2b, pik3c2a, pik3c2g.
  1-Phosphatidyl-1D-myo-inositol 3,4-bisphosphate <=> 1-Phosphatidyl-1D-myo-inositol 3-phosphate. 1-Phosphatidyl-1D-myo-inositol 3,4-bisphosphate + H2O <=> 1-Phosphatidyl-1D-myo-inositol 3-phosphate + Orthophosphate (R07299, EC 3.1.3.66). Catalysed by inositol polyphosphate-4-phosphatase: 141312747, inpp4aa, inpp4ab.
  (GlcN)1 (Ino(acyl)-P)1 (Man)4 (EtN)1 (P)1 <=> (GlcN)1 (Ino(acyl)-P)1 (Man)4 (EtN)2 (P)2. Phosphatidylethanolamine + G00140 <=> 1,2-Diacyl-sn-glycerol + G00141 (R05923, EC 2.7.-.-). Catalysed by GPI ethanolamine phosphate transferase 2/3 subunit F: pigf.
  (GlcN)1 (Ino(acyl)-P)1 (Man)4 (EtN)2 (P)2 <=> (GlcN)1 (Ino(acyl)-P)1 (Man)4 (EtN)3 (P)3. Phosphatidylethanolamine + G00141 <=> 1,2-Diacyl-sn-glycerol + G00151 (R05924, EC 2.7.-.-). Catalysed by GPI ethanolamine phosphate transferase 2/3 subunit F: pigf; ethanolamine phosphate transferase 2 subunit G: 141288079.
  Menaquinone <=> Menaquinol. Menaquinone + H+ + NADH <=> Menaquinol + NAD+ (R02964, EC 1.6.5.2). Catalysed by NAD(P)H dehydrogenase (quinone): nqo1 (141331860).
  2-Polyprenyl-6-methoxyphenol <=> 2-Polyprenyl-6-methoxy-1,4-benzoquinone. 2-Polyprenyl-6-methoxyphenol + Oxygen <=> 2-Polyprenyl-6-methoxy-1,4-benzoquinone + H2O (R08773, EC 1.14.13.-). Catalysed by 4-hydroxy-3-polyprenylbenzoate 5-hydroxylase / 2-methoxy-6-polyprenylphenol 4-hydroxylase: coq6.
  2-Polyprenyl-6-methoxy-1,4-benzoquinone <=> 2-Polyprenyl-3-methyl-6-methoxy-1,4-benzoquinone. 2-Polyprenyl-6-methoxy-1,4-benzoquinone + S-Adenosyl-L-methionine <=> 2-Polyprenyl-3-methyl-6-methoxy-1,4-benzoquinone + S-Adenosyl-L-homocysteine (R08774). Catalysed by 2-methoxy-6-polyprenyl-1,4-benzoquinol methylase: coq5.
  L-Homocysteine <=> L-Methionine. S-Methyl-L-methionine + L-Homocysteine <=> 2 L-Methionine (R11063, EC 2.1.1.10). Catalysed by homocysteine S-methyltransferase: 141347408.
  UDP-glucose <=> D-Glucose 1-phosphate. UDP-glucose + H2O <=> UMP + D-Glucose 1-phosphate (R00287, EC 3.6.1.9). Catalysed by ectonucleotide pyrophosphatase/phosphodiesterase family member 1/3: 141348628.
  Sucrose <=> D-Glucose + D-Fructose. Sucrose + H2O <=> D-Fructose + D-Glucose (R00801, EC 3.2.1.20). Catalysed by lysosomal alpha-glucosidase: gaa2 (141336469), 141337005, 141337033; neutral alpha-glucosidase C: ganc (141295716).
  D-Glucose 1-phosphate <=> alpha-D-Glucose 1,6-bisphosphate. 3-Phospho-D-glyceroyl phosphate + D-Glucose 1-phosphate <=> 3-Phospho-D-glycerate + alpha-D-Glucose 1,6-bisphosphate (R01660, EC 2.7.1.106). Catalysed by glucose-1,6-bisphosphate synthase: pgm2l1 (141284782).
  alpha,alpha-Trehalose <=> D-Glucose. alpha,alpha-Trehalose + H2O <=> 2 D-Glucose (R00010, EC 3.2.1.28). Catalysed by alpha,alpha-trehalase: treh (141346029).
  Cellobiose <=> D-Glucose. Cellobiose + H2O <=> 2 D-Glucose (R00306, EC 3.2.1.21). Catalysed by beta-glucosidase: gba3, 141332341.
  Cellodextrin <=> Cellobiose. Cellodextrin + (n-2) H2O <=> (n-2) D-Glucose + Cellobiose (R02887, EC 3.2.1.21). Catalysed by beta-glucosidase: gba3, 141332341.
  beta-D-Glucoside <=> D-Glucose. beta-D-Glucoside + H2O <=> D-Glucose + ROH (R03527, EC 3.2.1.21). Catalysed by beta-glucosidase: gba3, 141332341.
  UDP-glucuronate <=> D-Glucuronate. UDP-glucuronate + H2O <=> UDP + D-Glucuronate (R08615, EC 2.4.1.17). Catalysed by glucuronosyltransferase: ugt5d1, ugt5g1, 141336216, 141340345, 141340448, ugt5f1.
  D-Glucuronolactone <=> D-Glucarate. D-Glucuronolactone + NAD+ + 2 H2O <=> D-Glucarate + NADH + H+ (R02957, EC 1.2.1.3). Catalysed by aldehyde dehydrogenase (NAD+): aldh3a2a, aldh3a1, aldh3a2b, aldh2.2, aldh16a1; aldehyde dehydrogenase family 9 member A1: aldh9a1a.1, aldh9a1b; aldehyde dehydrogenase family 7 member A1: aldh7a1.
  L-Arabitol <=> L-Arabinose. L-Arabitol + NAD+ <=> L-Arabinose + NADH + H+ (R01758, EC 1.1.1.21). Catalysed by aldehyde reductase: akr1b1.2 (141333673).
  L-Arabitol <=> L-Arabinose. L-Arabitol + NADP+ <=> L-Arabinose + NADPH + H+ (R01759, EC 1.1.1.21). Catalysed by aldehyde reductase: akr1b1.2.
  (GlcNAc)3 (Man)3 (Asn)1 <=> (GlcNAc)3 (LFuc)1 (Man)3 (Asn)1. GDP-L-fucose + G00014 <=> GDP + G10770 (R09319, EC 2.4.1.68). Catalysed by glycoprotein 6-alpha-L-fucosyltransferase: 141283427.
  (Gal)1 (GlcNAc)3 (LFuc)1 (Man)3 (Asn)1 <=> (Gal)1 (GlcNAc)2 (LFuc)1 (Man)3 (Asn)1. G13057 + H2O <=> N-Acetyl-D-glucosamine + G13058 (R09323, EC 3.2.1.52). Catalysed by hexosaminidase: 141324925.
  Indole-3-acetaldehyde <=> Indole-3-acetate. Indole-3-acetaldehyde + NAD+ + H2O <=> Indole-3-acetate + NADH + H+ (R02678, EC 1.2.1.3). Catalysed by aldehyde dehydrogenase (NAD+): aldh3a2a, aldh3a1, aldh3a2b, aldh2.2, aldh16a1; aldehyde dehydrogenase family 9 member A1: aldh9a1a.1, aldh9a1b; aldehyde dehydrogenase family 7 member A1: aldh7a1.
  L-Tryptophan <=> Indolepyruvate. L-Tryptophan + H2O + Oxygen <=> Indolepyruvate + Ammonia + Hydrogen peroxide (R00677, EC 1.4.3.2). Catalysed by L-amino-acid oxidase: il4i1.
  3,4-Dihydroxyphenylacetaldehyde <=> 3,4-Dihydroxyphenylacetate. 3,4-Dihydroxyphenylacetaldehyde + NAD+ + H2O <=> 3,4-Dihydroxyphenylacetate + NADH + H+ (R03300, EC 1.2.1.5). Catalysed by aldehyde dehydrogenase (NAD(P)+): aldh3b1.
  3,4-Dihydroxyphenylacetaldehyde <=> 3,4-Dihydroxyphenylacetate. 3,4-Dihydroxyphenylacetaldehyde + NADP+ + H2O <=> 3,4-Dihydroxyphenylacetate + NADPH + H+ (R03302, EC 1.2.1.5). Catalysed by aldehyde dehydrogenase (NAD(P)+): aldh3b1.
  L-Formylkynurenine <=> Formylanthranilate. L-Formylkynurenine + H2O <=> Formylanthranilate + L-Alanine (R03936, EC 3.7.1.3). Catalysed by kynureninase: 141301790, kynu.
  Formylanthranilate <=> Anthranilate. Formylanthranilate + H2O <=> Formate + Anthranilate (R00988, EC 3.5.1.9). Catalysed by arylformamidase: afmid.
  Anthranilate <=> L-Kynurenine. L-Kynurenine + H2O <=> Anthranilate + L-Alanine (R00987, EC 3.7.1.3). Catalysed by kynureninase: 141301790, kynu.
  L-Kynurenine <=> 4-(2-Aminophenyl)-2,4-dioxobutanoate. L-Kynurenine + 2-Oxoglutarate <=> 4-(2-Aminophenyl)-2,4-dioxobutanoate + L-Glutamate (R01956, EC 2.6.1.7). Catalysed by kynurenine---oxoglutarate transaminase / cysteine-S-conjugate beta-lyase / glutamine---phenylpyruvate transaminase: kyat1, 141346595; kynurenine/2-aminoadipate aminotransferase: aadat.
  3-Hydroxyanthranilate <=> Cinnavalininate. 2 3-Hydroxyanthranilate + 4 Oxygen <=> Cinnavalininate + 2 Superoxide + 2 Hydrogen peroxide + 2 H+ (R02670, EC 1.11.1.6). Catalysed by catalase: 141301159, cat.
  Nicotinate D-ribonucleotide <=> Nicotinate. Nicotinate D-ribonucleotide + Diphosphate + ADP + Orthophosphate <=> Nicotinate + 5-Phospho-alpha-D-ribose 1-diphosphate + ATP + H2O + H+ (R01724, EC 6.3.4.21). Catalysed by nicotinate phosphoribosyltransferase: naprt (141283633).
  1-Methylnicotinamide <=> N1-Methyl-4-pyridone-5-carboxamide. 1-Methylnicotinamide + Oxygen + H2O <=> N1-Methyl-4-pyridone-5-carboxamide + Hydrogen peroxide + H+ (R04085, EC 1.2.3.1). Catalysed by aldehyde oxidase: aox5, 141338364, aox6.
  1-Methylnicotinamide <=> N1-Methyl-2-pyridone-5-carboxamide. 1-Methylnicotinamide + Oxygen + H2O <=> N1-Methyl-2-pyridone-5-carboxamide + Hydrogen peroxide + H+ (R08408, EC 1.2.3.1). Catalysed by aldehyde oxidase: aox5, 141338364, aox6.
  Nicotinate D-ribonucleotide <=> Deamino-NAD+. Deamino-NAD+ + H2O <=> AMP + Nicotinate D-ribonucleotide (R03004, EC 3.6.1.22, 3.6.1.9). Catalysed by ectonucleotide pyrophosphatase/phosphodiesterase family member 1/3: 141348628; NAD+ diphosphatase: nudt12 (141287365), 141287778, nudt13 (141297290).
  Nicotinate D-ribonucleotide <=> Nicotinate D-ribonucleoside. Nicotinate D-ribonucleotide + H2O <=> Nicotinate D-ribonucleoside + Orthophosphate (R03346, EC 3.1.3.5). Catalysed by 5'-nucleotidase: nt5c1aa, 141292836, nt5c1ab, 141298152, nt5c2l1, 141301875, 141325264, nt5c2a, nt5c1ba, nt5c1bb; 5'-nucleotidase: nt5e.
  Nicotinate D-ribonucleoside <=> Nicotinate. Nicotinate D-ribonucleoside + Orthophosphate <=> Nicotinate + alpha-D-Ribose 1-phosphate + H+ (R02295, EC 2.4.2.1). Catalysed by purine-nucleoside phosphorylase: pnp4a, pnp5a, pnp4b, 141343734, 141344187, pnp6.
  Nicotinate D-ribonucleotide <=> Nicotinate D-ribonucleoside. Nicotinate D-ribonucleotide + ADP <=> Nicotinate D-ribonucleoside + ATP (R03347, EC 2.7.1.173). Catalysed by nicotinamide/nicotinate riboside kinase: nmrk1 (141334524), mibp (141338663), nmrk2 (141344247), mibp2 (141345506).
  NAD+ <=> Nicotinamide. NAD+ + H2O <=> Nicotinamide + ADP-ribose (R00102, EC 3.2.2.6). Catalysed by NAD(+) hydrolase SARM1: sarm1 (141284752).
  NAD+ <=> NADP+. ATP + NAD+ <=> ADP + NADP+ (R00104, EC 2.7.1.23). Catalysed by NAD+ kinase: nadka (141286899), nadk2 (141292585), nadkb (141344757).
  NAD+ <=> Nicotinamide. NAD+ + Histone N6-acetyl-L-lysine + H2O <=> Nicotinamide + Histone-L-lysine + O-Acetyl-ADP-ribose + H+ (R10633, EC 2.3.1.286). Catalysed by NAD-dependent protein deacetylase sirtuin 2: sirt2 (141284551); NAD-dependent protein deacetylase sirtuin 3: sirt3 (141331822), 141345456; NAD-dependent protein deacetylase sirtuin 6: sirt6 (141344231); NAD-dependent protein deacetylase sirtuin 7: sirt7 (141338342).
  NAD+ <=> Nicotinamide. NAD+ + Protein N6-acetyl-L-lysine + H2O <=> Nicotinamide + Protein lysine + O-Acetyl-ADP-ribose + H+ (R10634, EC 2.3.1.286). Catalysed by NAD-dependent protein deacetylase sirtuin 2: sirt2; NAD-dependent protein deacetylase sirtuin 3: sirt3, 141345456; NAD-dependent protein deacetylase sirtuin 6: sirt6; NAD-dependent protein deacetylase sirtuin 7: sirt7.
  NAD+ <=> NADP+. NADPH + NAD+ + H+ <=> NADP+ + NADH + H+ (R13176, EC 7.1.1.1). Catalysed by proton-translocating NAD(P)+ transhydrogenase: 141292712, nnt2 (141345178).
  dGDP <=> dGTP. dGTP + Pyruvate <=> dGDP + Phosphoenolpyruvate (R01858, EC 2.7.1.40). Catalysed by pyruvate kinase: pkmb, pklr, 141345444, pkma.
  dGDP <=> dGMP. ATP + dGMP <=> ADP + dGDP (R02090, EC 2.7.4.8). Catalysed by guanylate kinase: guk1b, 141287189, guk1a.
  dCDP <=> dCMP. ATP + dCMP <=> ADP + dCDP (R01665, EC 2.7.4.14). Catalysed by UMP-CMP kinase: cmpk1.
  dCDP <=> dCMP. dCDP + H2O <=> dCMP + Orthophosphate (R01667, EC 3.6.1.12). Catalysed by dCTP diphosphatase: dctpp1.
  Links Enzyme N6-(lipoyl)lysine + 4-Methyl-2-oxopentanoate and [Dihydrolipoyllysine-residue (2-methylpropanoyl)transferase] S-(3-methylbutanoyl)dihydrolipoyllysine. 4-Methyl-2-oxopentanoate + Enzyme N6-(lipoyl)lysine <=> [Dihydrolipoyllysine-residue (2-methylpropanoyl)transferase] S-(3-methylbutanoyl)dihydrolipoyllysine + CO2 (R01702, EC 1.2.4.4). Catalysed by 2-oxoisovalerate dehydrogenase E1 component subunit alpha: bckdha; 2-oxoisovalerate dehydrogenase E1 component subunit beta: bckdhb.
  L-Arginine <=> N(omega)-Hydroxyarginine. L-Arginine + Oxygen + NADPH + H+ <=> N(omega)-Hydroxyarginine + NADP+ + H2O (R00558, EC 1.14.13.39). Catalysed by nitric-oxide synthase, brain: nos1 (141334580).
  N(omega)-Hydroxyarginine <=> Nitric oxide. NADPH + 2 N(omega)-Hydroxyarginine + 2 Oxygen + H+ <=> NADP+ + 2 Nitric oxide + 2 L-Citrulline + 2 H2O (R00111, EC 1.14.13.39). Catalysed by nitric-oxide synthase, brain: nos1.
  4-Guanidinobutanoate <=> 4-Aminobutanoate. L-Arginine + 4-Aminobutanoate <=> L-Ornithine + 4-Guanidinobutanoate (R01989, EC 2.1.4.1). Catalysed by glycine amidinotransferase: gatm.
  4-Aminobutanoate <=> Homocarnosine. Homocarnosine + H2O <=> 4-Aminobutanoate + L-Histidine (R01992, EC 3.4.13.18). Catalysed by cytosolic nonspecific dipeptidase: cndp2.
